One subsystem of KBase model GCF_000250675.2, a genome-scale metabolic model of Nocardia brasiliensis ATCC 700358: 9 reactions and 21 genes.
The model file names no subsystems; reactions are grouped by the subsystem or pathway that their identifiers have in BiGG, VMH, KEGG or MetaCyc, so a group may be only a fragment of its pathway.

1. N-Acetyl-D-glucosamine-6-phosphate amidohydrolase, EC 3.5.1.25
   H2O + N-Acetyl-D-glucosamine 6-phosphate <=> Acetate + D-Glucosamine phosphate  (cytosol)
   Genes: O3I_RS39500

2. D-glucosamine-6-phosphate aminohydrolase (ketol isomerizing), EC 3.5.99.6
   H2O + D-Glucosamine phosphate => NH3 + D-fructose-6-phosphate  (cytosol)
   Genes: O3I_RS18930 and O3I_RS39490

3. D-Glucosamine 1-phosphate 1,6-phosphomutase, EC 5.4.2.10
   D-Glucosamine1-phosphate <=> D-Glucosamine phosphate  (cytosol)
   Genes: O3I_RS04995

4. UDP-N-acetylmuramate:NADP+ oxidoreductase, EC 1.1.1.158, 1.3.1.98
   NADP + UDP-MurNAc <=> NADPH + H+ + UDP-N-acetylglucosamine enolpyruvate  (cytosol)
   Genes: O3I_RS39115

5. Phosphoenolpyruvate:UDP-N-acetyl-D-glucosamine 1-carboxyvinyl-transferase, EC 2.5.1.7
   UDP-N-acetylglucosamine + Phosphoenolpyruvate <=> Phosphate + UDP-N-acetylglucosamine enolpyruvate  (cytosol)
   Genes: O3I_RS06375

6. chitobiose N-acetylglucosaminohydrolase, EC 3.2.1.52
   H2O + Chitobiose => 2 N-Acetyl-D-glucosamine  (cytosol)
   Genes: O3I_RS07425 and O3I_RS37770 and O3I_RS40795 and O3I_RS25635

7. Acetyl-CoA:D-glucosamine-1-phosphate N-acetyltransferase, EC 2.3.1.157
   Acetyl-CoA + D-Glucosamine1-phosphate => CoA + H+ + N-Acetyl-D-glucosamine1-phosphate  (cytosol)
   Genes: O3I_RS37100

8. UTP:N-acetyl-alpha-D-glucosamine-1-phosphate uridylyltransferase, EC 2.7.7.23
   UTP + N-Acetyl-D-glucosamine1-phosphate <=> PPi + UDP-N-acetylglucosamine  (cytosol)
   Genes: O3I_RS37100

9. UDP-N-acetyl-D-glucosamine 4-epimerase, EC 5.1.3.2, 5.1.3.7
   UDP-N-acetylglucosamine <=> UDP-N-acetyl-D-galactosamine  (cytosol)
   Genes: O3I_RS29815 and O3I_RS04875 and O3I_RS41435 and O3I_RS39000 and O3I_RS15155 and O3I_RS14290 and O3I_RS31625 and O3I_RS17945 and O3I_RS07525 and O3I_RS16655

Subsystem: Amino sugar and nucleotide sugar metabolism